698957.3 (emmamglass/Gardnerella_Pangenome): Reactions with no subsystem
Organism: Gardnerella vaginalis 1500E
104 reactions and 62 genes.
The model names genes by KEGG entries, such as gva:HMPREF0424_0640. These are probably homologs, not this organism's own genes.

1. O3-Acetyl-L-serine acetate-lyase (adding hydrogen sulfide), EC 2.5.1.47, 2.5.1.49
   H2S2O3 + O-Acetyl-L-serine + trdrd <=> Acetate + H+ + Sulfite + L-Cysteine + trdox  (cytosol)
   Genes: gva:HMPREF0424_0640 or pfla:Pflav_073950 or gvg:HMPREF0421_21031

2. RXN-1408
   Acetate + indol => 2 H+ + Indoleacetate  (cytosol)

3. Protein biosynthesis
   0.5 L-Alanine + 0.25 L-Arginine + 0.5 L-Asparagine + 0.5 L-Aspartate + 0.05 L-Cysteine + 0.25 L-Glutamine + 0.5 L-Glutamate + 0.5 Glycine + 0.05 L-Histidine + 0.5 L-Isoleucine + 0.5 L-Leucine + 0.5 L-Lysine + 0.25 L-Methionine + 0.5 L-Phenylalanine + 0.25 L-Proline + 0.5 L-Serine + 0.5 L-Threonine + 0.05 L-Tryptophan + 0.25 L-Tyrosine + 0.5 L-Valine + H2O + 20 ATP => Protein biosynthesis + 20 ADP + 20 Phosphate  (cytosol)

4. Biomass Reaction
   0.4 Protein biosynthesis + 0.15 RNA transcription + 0.05 DNA replication + 0.05 Lipid + 0.2 Cofactor Pool + 20 H2O + 20 ATP => Biomass + 20 ADP + 20 Phosphate  (cytosol)

5. biotin synthase (ala-L producing)
   Dethiobiotin + L-Cysteine => L-Alanine + 2 H+ + BIOT  (cytosol)

6. N-Acetylmuramoyl-Ala amidohydrolase, EC 3.5.1.28
   N-Acetylmuramoyl-Ala + H2O <=> N-Acetyl-D-muramoate + L-Alanine  (cytosol)
   Genes: cth:Cthe_0605 or aur:HMPREF9243_1865

7. Protein synthesis (B. subtilis)
   0.4928 L-Glutamate + 0.7723 Glycine + 0.5051 L-Alanine + 0.6114 L-Lysine + 0.2801 L-Aspartate + 0.3653 L-Arginine + 0.4928 L-Glutamine + 0.4091 L-Serine + 0.2145 L-Methionine + 0.1028 L-Tryptophan + 0.3329 L-Phenylalanine + 0.2097 L-Tyrosine + 0.1073 L-Cysteine + 0.6555 L-Leucine + 0.1546 L-Histidine + 0.3041 L-Proline + 0.2801 L-Asparagine + 0.5807 L-Valine + 0.3526 L-Threonine + 0.5107 L-Isoleucine <=> Protein  (cytosol)

8. rxn05787
   Protein <=> L-Glutamyl-tRNA-Glu  (cytosol)

9. L Glutamate Trna Glu Ligase Amp Forming
   33 ATP + 26 L-Glutamate + 12 tRNA-Glu <=> 22 PPi + 43 AMP + 39 H+ + 6 L-Glutamyl-tRNA-Glu  (cytosol)

10. Glutamyl-tRNA synthetase, mitochondrial
   ATP + L-Glutamate <=> PPi + AMP + L-Glutamyl-tRNA-Glu  (cytosol)

11. Cofactor Pool
   0.005 BIOT + 0.005 PAN + 0.005 Pyridoxol + 0.005 Folate + 0.005 Nicotinamide + 0.005 ABEE + 0.005 Riboflavin + 0.005 Thiamin + 0.005 Co2+ + 0.005 Mn2+ + 0.005 Mg + 0.005 Na+ + 0.005 Ca2+ + 0.005 Fe2+ + 0.005 K+ + 0.005 Cl- + 0.005 Acetyl-CoA + 0.0005 CoA + 0.0005 FAD + 0.005 NAD + 0.005 NADH + 0.005 NADP + 0.005 NADPH + 0.005 ATP + 0.005 ADP + 0.5 Phosphate + 0.005 PPi + 0.005 GTP + 0.005 GDP => Cofactor Pool  (cytosol)

12. biotin-synthase--ala-L-producing
   2 S-Adenosyl-L-methionine + L-Cysteine + Dethiobiotin => L-Alanine + 2 L-Methionine + BIOT + 2 Deoxyadenosine  (cytosol)

13. tRNA uridine 5-carboxymethylaminomethyl modification
   Glycine + 5-Formyltetrahydrofolate + AH2 + tRNA containing s2U <=> Tetrahydrofolate + A + tRNA containing cnm5s2U + H2O  (cytosol)
   Genes: drm:Dred_3324 or xph:XppCFBP6546_11865

14. Atp R Mevalonate 5 Phosphotransferase
   2 Mevalonic acid + 9 ATP => 9 5-phosphomevalonate + 9 ADP + 11 H+  (cytosol)
   Genes: gva:HMPREF0424_0312

15. 3'(2'),5'-BISPHOSPHATE-NUCLEOTIDASE-RXN, EC 3.1.3.7
   Adenosine 3-5-bisphosphate + H2O => Phosphate + AMP  (cytosol)
   Genes: gva:HMPREF0424_0442 or dal:Dalk_2742 or kst:KSMBR1_2007

16. L-lysine:[tRNA(Ile2)]-cytidine34 ligase (AMP-forming), EC 6.3.4.19
   [tRNA(Ile2)]-cytidine34 + L-Lysine + ATP <=> [tRNA(Ile2)]-lysidine34 + H2O + PPi + AMP  (cytosol)
   Genes: gva:HMPREF0424_1134

17. ATP:N-acetyl-D-glucosamine 1-phosphotransferase, EC 2.7.1.162
   N-Acetyl-beta-D-glucosamine + ATP <=> 2-acetamido-2-deoxy-1-O-phosphonato-alpha-D-glucopyranose + ADP + H+  (cytosol)
   Genes: mro:MROS_1678

18. Os03g0599800 protein, EC 5.4.99.30
   UDP-L-arabinofuranose <=> UDP-L-arabinose  (cytosol)
   Genes: gva:HMPREF0424_1179 or lacy:A4V08_23345

19. (Deoxyribonucleotide)n:5'-phospho-(deoxyribonucleotide)m ligase (AMP-forming, NMN-forming), EC 6.5.1.2
   DNA 5'-phosphate + NAD <=> Nicotinamide ribonucleotide + DNA + AMP  (cytosol)
   Genes: gva:HMPREF0424_0781 or rmc:RMONA_03735 or rum:CK1_05510 or brm:Bmur_1480

20. (Deoxyribonucleotide)n:5'-phospho-(deoxyribonucleotide)m ligase (AMP-forming), EC 6.5.1.1
   DNA 5'-phosphate + ATP <=> PPi + AMP + DNA  (cytosol)
   Genes: pek:FFJ24_021275

21. 1,4-alpha-glucan branching enzyme / starch branching enzyme class II (SBE2-1), EC 2.4.1.18
   2 Amylose <=> Starch  (cytosol)
   Genes: gva:HMPREF0424_0597 or dgi:Desgi_3993

22. [matodextrin has been excluded, C unbalanced]beta-amylase (BMY1) / 1,4-alpha-D-glucan maltohydrolase, EC 3.2.1.2
   H2O + Starch <=> Maltose  (cytosol)
   Genes: gva:HMPREF0424_1294 or hea:HL652_19300 or gva:HMPREF0424_0609

23. Alpha-Amylase, Amy3, Putative / 1,4-Alpha-D-Glucan Glucanohydrolase, Putative, EC 3.2.1.1
   Starch <=> Dextrin  (cytosol)
   Genes: gva:HMPREF0424_1294 or gva:HMPREF0424_0609

24. Isomaltase, EC 3.2.1.10
   Dextrin + 2 H2O <=> 2 ALPHA-D-GLUCOSE  (cytosol)
   Genes: gva:HMPREF0424_1332

25. R06199, EC 3.2.1.10, 3.2.1.3
   H2O + Dextrin <=> ALPHA-D-GLUCOSE  (cytosol)
   Genes: gva:HMPREF0424_1332

26. ADP Glucose Pyrophosphorylase, EC 2.7.7.27
   50 ATP + 50 Glucose-1-phosphate <=> 50 ADP + 50 PPi + Starch  (cytosol)

27. Atp:L-Selenomethione S-Adenosyltransferase, EC 2.5.1.6
   Selenomethionine + H2O + ATP <=> Se-Adenosylselenomethionine + Phosphate + PPi + H+  (cytosol)
   Genes: gva:HMPREF0424_0913

28. ATP:adenylylsulfate 3'-phosphotransferase, EC 2.7.1.25
   Adenylylselenate + ATP <=> 3'-Phosphoadenylylselenate + ADP + H+  (cytosol)
   Genes: rpd:RPD_1153 or abq:ABAZ39_06030 or rpe:RPE_1761 or gak:X907_0578 or pmob:HG718_01310

29. Fructokinase, EC 2.7.1.1, 2.7.1.4
   ATP + D-Fructose <=> ADP + H+ + D-fructose-6-phosphate  (cytosol)
   Genes: gva:HMPREF0424_0462

30. Pled, EC 2.7.7.65
   2 GTP <=> cdiGMP + 2 PPi + 2 H+  (cytosol)
   Genes: scl:sce8626 or gba:J421_2715 or pcay:FRD00_28285 or mbu:Mbur_1899 or cpaf:C6V80_04745

31. biotin carboxylase, EC 6.3.4.14
   ATP + H2CO3 + Holo-[carboxylase] <=> Carboxybiotin-carboxyl-carrier protein + ADP + Phosphate + H+  (cytosol)
   Genes: gva:HMPREF0424_1199

32. Monocarboxylic acid amide amidohydrolase, EC 3.5.1.4
   Monocarboxylic acid amide + H2O <=> Carboxylic acid + NH3  (cytosol)
   Genes: vei:Veis_0353 or lagg:B0E33_10030

33. Dolichyl-Diphosphooligosaccharide:Protein-L-Asparagine Oligopolysaccharidotransferase, EC 2.4.1.119, 2.4.99.18
   Protein asparagine + Oligosaccharide-PP-Dol <=> Glycoprotein with the oligosaccharide chain attached by N-glycosyl linkage to protein L-asparagine + Dolichyl diphosphate  (cytosol)
   Genes: ndv:NDEV_0103

34. Glucose 6-Phosphate Dehydrogenase (G6P-A), EC 1.1.1.49
   NADP + 6-O-phosphonato-alpha-D-glucopyranose <=> NADPH + H+ + 6-phospho-D-glucono-1-5-lactone  (cytosol)
   Genes: gva:HMPREF0424_0185

35. Cyanoglycoside glucohydrolase, EC 3.2.1.21
   Cyanoglycoside + H2O <=> Cyanohydrin + D-Glucose  (cytosol)
   Genes: noa:BKM31_32915

36. B-Galactosidase, EC 3.2.1.108, 3.2.1.23
   D-Glucose + Galactose => LACT + H2O  (cytosol)
   Genes: nao:Y958_30200 or bbf:BBB_0459

37. dTDPglucose 4-epimerase, EC 5.1.3.2
   dTDPglucose <=> dTDP-galactose  (cytosol)
   Genes: gva:HMPREF0424_1119

38. CTP: 2-C-Methyl-D-erythritol 4-phosphate cytidylyltransferase, EC 2.7.7.60
   4--cytidine5-diphospho-2-C-methyl-D-erythritol + PPi => 2-C-methyl-D-erythritol4-phosphate + ADP + CTP  (cytosol)
   Genes: pdi:BDI_3625

39. CTP,CTP,ATP:tRNA cytidylyl,cytidylyl,adenylyltransferase, EC 2.7.7.72
   tRNA precursor + ATP + 2 CTP <=> tRNA with a 3' CCA end + 3 PPi  (cytosol)
   Genes: chu:CHU_2535

40. ATP:tRNA adenylyltransferase, EC 2.7.7.72
   tRNA with a 3' CC + ATP <=> PPi + H+ + tRNA with a 3' CCA end  (cytosol)
   Genes: chu:CHU_2535

41. CTP:tRNA cytidylyltransferase, EC 2.7.7.72
   CTP + tRNA precursor <=> tRNA with a 3' cytidine + PPi  (cytosol)
   Genes: chu:CHU_2535

42. CTP:tRNA cytidylyltransferase, EC 2.7.7.72
   CTP + tRNA with a 3' cytidine <=> tRNA with a 3' CC + PPi + H+  (cytosol)
   Genes: chu:CHU_2535

43. RNA transcription
   0.5 CTP + 0.5 UTP + 2 ATP + 0.5 GTP + H2O => RNA transcription + 2 ADP + 2 Phosphate + PPi  (cytosol)

44. acyl-ACP:1-acyl-sn-glycerol-3-phosphate 2-O-acyltransferase, EC 2.3.1.51
   Acyl-[acyl-carrier protein] + 1-Acyl-sn-glycerol 3-phosphate <=> 1,2-diacyl-sn-glycerol 3-phosphate + ACP  (cytosol)
   Genes: gva:HMPREF0424_0688 or aey:CDG81_06980

45. glycoprotein-phosphatidylinositol phosphatidohydrolase, EC 3.1.4.50
   H2O <=> 1,2-diacyl-sn-glycerol 3-phosphate  (cytosol)

46. 1-tetradecanoyl-sn-glycerol 3-phosphate O-acyltransferase (n-C14:0), EC 2.3.1.51
   1-tetradecanoyl-sn-glycerol 3-phosphate + H+ + Myristoyl-ACP <=> 1,2-ditetradecanoyl-sn-glycerol 3-phosphate + ACP  (cytosol)

47. Butyryl [Acyl Carrier Protein] Malonyl [Acyl Carrier Protein] C Acyltransferase Decarboxylating
   18 H+ + 15 Butyryl-ACP + 4 Malonyl-acyl-carrierprotein- <=> 4 CO2 + 4 3-Oxohexanoyl-[acp] + 15 ACP  (cytosol)

48. glycerol-3-phosphate acyltransferase (C14:0), EC 2.3.1.15
   Glycerol-3-phosphate + Myristoyl-ACP <=> ACP + 1-tetradecanoyl-sn-glycerol 3-phosphate  (cytosol)

49. diacylglycerol kinase (n-C14:0), EC 2.7.1.107
   1,2-Diacyl-sn-glycerol ditetradecanoyl + ATP <=> 1,2-ditetradecanoyl-sn-glycerol 3-phosphate + ADP  (cytosol)

50. CDP-Diacylglycerol pyrophostatase (n-C14:0), EC 3.6.1.26
   CDP-1,2-ditetradecanoylglycerol + H2O <=> CMP + H+ + 1,2-ditetradecanoyl-sn-glycerol 3-phosphate  (cytosol)

51. R05617_c
   14 Farnesylfarnesylgeraniol + 37 1-4-Dihydroxy-2-naphthoate <=> 47 2dmmq7 + 27 CO2 + 14 PPi + 135 H+  (cytosol)
   Genes: gva:HMPREF0424_0615

52. (S)-2-Aceto-2-hydroxybutanoate pyruvate-lyase (carboxylating), EC 2.2.1.6
   2-Oxobutyrate + 2-Hydroxyethyl-ThPP <=> 2-Aceto-2-hydroxybutanoate + TPP  (cytosol)
   Genes: gva:HMPREF0424_1043

53. (S)-2-Acetolactate pyruvate-lyase (carboxylating), EC 2.2.1.6
   2-Hydroxyethyl-ThPP + Pyruvate <=> (2S)-2-hydroxy-2-methyl-3-oxobutanoate + TPP  (cytosol)
   Genes: gva:HMPREF0424_1043

54. 2-Acetolactate pyruvate-lyase (carboxylating), EC 2.2.1.6
   Pyruvate + 2-Hydroxyethyl-ThPP <=> TPP + ALCTT  (cytosol)
   Genes: gva:HMPREF0424_1043

55. 2-Acetolactate methylmutase, EC 5.4.99.3
   ALCTT <=> 2-Oxo-3-hydroxyisovalerate  (cytosol)

56. tRNA-guanine:queuine tRNA-ribosyltransferase, EC 2.4.2.29
   Base Q + tRNA guanine <=> tRNA queuine + Guanine  (cytosol)
   Genes: gva:HMPREF0424_1343

57. Cellulose Synthase (Udp-Forming), EC 2.4.1.12
   UDP-glucose <=> Cellulose + UDP  (cytosol)
   Genes: kpr:KPR_5020

58. rxn03784, EC 1.14.13.-
   Styrene oxide + H2O + NADP => Styrene + NADPH + O2 + FAD + H+  (cytosol)

59. Minor Teichoic Acid Synthesis (N=30)
   30 UDP-N-acetyl-D-galactosamine + 30 H2O + 30 UDP-glucose <=> tcam + 30 UDP + 60 H+ + 30 UMP  (cytosol)

60. TECA4S
   H2O + 30 UDP-glucose + 30 UDP-N-acetyl-D-galactosamine <=> 30 UDP + 30 H+ + 30 UMP + tcam  (cytosol)

61. acyl-CoA:malonyl-CoA C-acyltransferase (decarboxylating, oxoacyl-, EC 2.3.1.161
   Dihydromonacolin L => 11 NADPH + S-Adenosyl-L-methionine + Acetyl-CoA + 10 H+ + 8 Malonyl-CoA  (cytosol)

62. S-adenosyl-L-methionine:rRNA (guanine-N2-)-methyltransferase, EC 2.1.1.171, 2.1.1.172, 2.1.1.173
   S-Adenosyl-L-methionine + rRNA <=> rRNA containing N2-methylguanine + S-Adenosyl-homocysteine  (cytosol)
   Genes: gva:HMPREF0424_0582 or lxy:O159_26620 or gva:HMPREF0424_0321 or dsf:UWK_00711

63. S-Adenosyl-L-methionine:tRNA (guanine-N1-)-methyltransferase
   tRNA guanine + S-Adenosyl-L-methionine <=> tRNA containing N1-methylguanine + S-Adenosyl-homocysteine + H+  (cytosol)
   Genes: gva:HMPREF0424_0323

64. precorrin-6Y C5,15-methyltransferase (decarboxylating), EC 2.1.1.132
   Cobalt-precorrin 6B + 2 S-Adenosyl-L-methionine <=> Cobalt-precorrin 8 + CO2 + 2 S-Adenosyl-homocysteine + H+  (cytosol)
   Genes: lmh:LMHCC_1455

65. Glycine/Sarcosine/Dimethylglycine N-Methyltransferase, EC 2.1.1.162
   3 S-Adenosyl-L-methionine + Glycine <=> 3 S-Adenosyl-homocysteine + 3 H+ + BET  (cytosol)

66. Fatty acid oxidation (octadecanoate)
   8 FADH2 + 8 NADH + PPi + AMP + 9 Acetyl-CoA + 9 H+ => 8 H2O + ATP + 8 NAD + 9 CoA + 8 FAD + ocdca  (cytosol)

67. Phospholipase A2 (phosphatidate, n-C18:0) (periplasm), EC 3.1.1.4
   1,2-dioctadecanoyl-sn-glycerol 3-phosphate + H2O <=> ocdca + 1-octadecanoyl-sn-glycerol 3-phosphate + 2 H+  (cytosol)

68. stearoyl-1-acylglycerol-3-phosphate O-acyltransferase, EC 2.3.1.51
   strcoa + H+ + 1-octadecanoyl-sn-glycerol 3-phosphate <=> CoA + 1,2-dioctadecanoyl-sn-glycerol 3-phosphate  (cytosol)

69. cardiolipin hydrolase (periplasm, n-C18:0)
   cardiolipin tetraoctadecanoyl + H2O <=> 1,2-dioctadecanoyl-sn-glycerol 3-phosphate + Phosphatidylglycerol dioctadecanoyl  (cytosol)

70. cardiolipin synthase (periplasmic, n-C18:0)
   2 Phosphatidylglycerol dioctadecanoyl <=> cardiolipin tetraoctadecanoyl + Glycerol  (cytosol)

71. Lipid composition
   0.005 Phosphatidylglycerophosphate dihexadecanoyl + 0.005 Phosphatidylglycerophosphate ditetradecanoyl + 0.005 Phosphatidylglycerol dioctadecanoyl + 0.005 Diglucosyl-1,2 dipalmitoylglycerol + 0.005 Diglucosyl-1,2 dimyristoylglycerol + 0.005 Monoglucosyl-1,2 dipalmitoylglycerol + 0.005 Monoglucosyl-1,2 dimyristoylglycerol => Lipid  (cytosol)

72. Fatty acid oxidation (double bond on even num. carbon), peroxisomal
   Octadecenoyl-CoA + 8 H2O + 8 NAD + NADPH + 8 O2 + 8 CoA <=> 8 NADH + NADP + 9 Acetyl-CoA + 8 H2O2 + 8 H+  (cytosol)

73. myristoyl-UDP-glucosyltransferase (monoglucosyl)
   UDP-glucose + 1,2-Diacyl-sn-glycerol ditetradecanoyl <=> Monoglucosyl-1,2 dimyristoylglycerol + UDP  (cytosol)

74. myristoyl-UDP-glucosyltransferase (diglucosyl)
   UDP-glucose + Monoglucosyl-1,2 dimyristoylglycerol <=> Diglucosyl-1,2 dimyristoylglycerol + UDP  (cytosol)

75. CDP diacylglycerol inositon 3-phosphatidyltransferase
   CDP-1,2-dihexadecanoylglycerol + L-Inositol <=> 1-Phosphatidyl-myo-inositol + CMP + H+  (cytosol)

76. phospholipase C
   H2O + 1-Phosphatidyl-myo-inositol <=> 1,2-Diacyl-sn-glycerol dihexadecanoyl + H+ + Inositol 1-phosphate  (cytosol)

77. palmitoyl-UDP-glucosyltransferase (monoglucosyl)
   UDP-glucose + 1,2-Diacyl-sn-glycerol dihexadecanoyl <=> UDP + Monoglucosyl-1,2 dipalmitoylglycerol  (cytosol)

78. palmitoyl-UDP-glucosyltransferase (diglucosyl)
   Monoglucosyl-1,2 dipalmitoylglycerol + UDP-glucose <=> Diglucosyl-1,2 dipalmitoylglycerol + UDP  (cytosol)

79. UGT2_BS
   3 UDP-glucose + 0.01 1,2-Diacyl-sn-glycerol <=> 0.01 t12dg_BS + 3 UDP + 3 H+  (cytosol)

80. UDP-glucosyltransferase (triglucosyl)
   UDP-glucose + d12dg_BS <=> UDP + H+ + t12dg_BS  (cytosol)

81. DNA replication
   dATP + 0.5 dCTP + TTP + 0.5 dGTP + 4 ATP + H2O => DNA replication + 4 ADP + 4 Phosphate + PPi  (cytosol)

82. Pyridoxal 5'-Phosphate Synthase (Glutamine Hydrolyzing), EC 4.3.3.6
   NH3 + ribose-5-phosphate + Glyceraldehyde3-phosphate => 4 H2O + Phosphate + Pyridoxal phosphate + H+  (cytosol)

83. Glycerophosphodiester phosphodiesterase GDE1
   H2O => Glycerol-3-phosphate + Choline  (cytosol)

84. Phosphatidylglycerol synthase (n-C14:0), EC 2.7.8.5
   CDP-1,2-ditetradecanoylglycerol + Glycerol-3-phosphate <=> Phosphatidylglycerophosphate ditetradecanoyl + CMP  (cytosol)

85. Phosphatidylglycerol synthase (n-C16:0), EC 2.7.8.5
   Glycerol-3-phosphate + CDP-1,2-dihexadecanoylglycerol <=> CMP + Phosphatidylglycerophosphate dihexadecanoyl  (cytosol)

86. choline oxidase, EC 1.1.3.17
   Choline + H2O + 2 O2 => BET + 2 H2O2 + H+  (cytosol)

87. Lysdh, EC 1.4.1.18
   NAD + L-Lysine => delta1-Piperideine-6-L-carboxylate + NADH + NH3 + 2 H+  (cytosol)

88. dihydrodipicolinate reductase
   NADP + delta1-Piperideine-6-L-carboxylate => Dihydrodipicolinate + NADPH + H+  (cytosol)

89. DIHYDRODIPICSYN-RXN
   Dihydrodipicolinate => Pyruvate + L-Aspartate4-semialdehyde  (cytosol)

90. stearoyl-CoA desaturase (n-C18:0CoA -> n-C18:1CoA)
   NADPH + O2 + 2 H+ + strcoa <=> 2 H2O + NADP + Octadecenoyl-CoA  (cytosol)

91. Dihydroxy-acid dehydratase, mitochondrial
   3-Methyl-2-oxobutanoate => 2-Oxo-3-hydroxyisovalerate  (cytosol)

92. Urea Amidohydrolase
   2 H2O + 2 Urea => 2 CO2 + 3 NH3  (cytosol)

93. rxn06477
   Cycloartenol <=> Zymosterol  (cytosol)

94. rxn03190, EC 1.1.1.170, 1.1.1.270, 1.14.13.72
   Zymosterol + 2 CO2 => 6 NADPH + 6 O2 + 6 H+  (cytosol)

95. rxn07060, EC 3.2.1.110
   H2O => L-Serine  (cytosol)

96. L-serine:tRNASec ligase (AMP-forming), EC 6.1.1.11
   tRNA(Sec) + ATP + L-Serine <=> L-Seryl-tRNA(Sec) + 2 ADP + PPi + AMP  (cytosol)
   Genes: gvg:HMPREF0421_20415

97. Phosphatidylserine Synthase, Yeast-Specific
   L-Serine + 0.01 CDP-diacylglycerol <=> 0.01 ps_BS + CMP + H+  (cytosol)

98. UDP-glucosyltransferase (monoglucosyl)
   UDP-glucose + 1,2-Diacyl-sn-glycerol <=> UDP + H+ + m12dg_BS  (cytosol)

99. UDP-glucosyltransferase (diglucosyl)
   m12dg_BS + UDP-glucose <=> d12dg_BS + UDP + H+  (cytosol)

100. para-aminobenzoate synthetase component II
   L-Glutamine + Chorismate => ABEE + Pyruvate + L-Glutamate + H+  (cytosol)

101. Nitrite:Nitrite Oxidoreductase, EC 1.7.6.1
   3 Nitrite <=> H2O + H+ + Nitrate + 2 NO  (cytosol)

102. nitric oxide, NAD(P)H2:oxygen oxidoreductase, EC 1.14.12.17
   NADH + 2 O2 + 2 NO => 2 Nitrate + NAD + H+  (cytosol)

103. rxn41785_c, EC 1.17.1.11
   NAD + 2 Formate + 2 Oxidized-ferredoxins <=> NADH + 2 CO2 + H+ + 2 Reduced-ferredoxins  (cytosol)

104. rxn41598_c, EC 1.18.6.2
   40 H2O + 40 ATP + N2 + 12 Reduced-ferredoxins <=> 40 ADP + 40 Phosphate + 2 NH3 + 26 H+ + 3 H2 + 12 Oxidized-ferredoxins  (cytosol)